Primary bile acid biosynthesis in Lacticaseibacillus rhamnosus
Subsystem of Lactobacillus rhamnosus strain Lrh28 (Tjmoutinho/Lactobacillus), a genome-scale metabolic model of Lacticaseibacillus rhamnosus. It holds 6 reactions and 2 genes.
The model file names no subsystems; reactions are grouped by the subsystem or pathway that their identifiers have in BiGG, VMH, KEGG or MetaCyc, so a group may be only a fragment of its pathway.

reaction | equation | compartment | EC | gene rule | PMID
rxn02796_c: chenodeoxycholoyltaurine amidohydrolase | H2O + Taurochenodeoxycholate <-> Taurine + Chenodiol | cytosol | 3.5.1.24, 3.5.1.74 | 47715_._158_._peg_._1331 | -
rxn02015_c: Taurocholate amidohydrolase | H2O + Taurocholate <-> Taurine + Cholate | cytosol | 3.5.1.24 | 47715_._158_._peg_._1331 | -
rxn04068_c: Glycocholate amidohydrolase | H2O + Glycocholate <-> Glycine + Cholate | cytosol | 3.5.1.24 | 47715_._158_._peg_._1331 | -
rxn02795_c: Glycochenodeoxycholate amidohydrolase | H2O + Glycochenodeoxycholate <-> Glycine + Chenodiol | cytosol | 3.5.1.24 | 47715_._158_._peg_._1331 | -
rxn02639_c: 3alpha,7alpha,12alpha-trihydroxy-5beta-cholanoyl-CoA:propanoyl-CoA C-acyltransferase | Propionyl-CoA + Choloyl-CoA <-> CoA + 3alpha,7alpha,12alpha-Trihydroxy-5beta-24-oxocholestanoyl-CoA | cytosol | 2.3.1.176 | 47715_._158_._peg_._2807 | -
rxn14138_c: Propanoyl-CoA:acetyl-CoA C-acyltransferase | Propionyl-CoA + Chenodeoxycholoyl-CoA <-> CoA + 3alpha,7alpha-Dihydroxy-5beta-24-oxocholestanoyl-CoA | cytosol | 2.3.1.176 | 47715_._158_._peg_._2807 | -